A KEGG organism pathway
Organism: Synechocystis sp. PCC 6803 GT-I (Prokaryotes > Bacteria > Cyanobacteriota > Synechocystis)
Projected from a reference pathway through KEGG orthologs, so not all of it need apply to this organism.

Interactions and regulation (reference wiring, genes placed by orthology)
- Key: -> activation, -| inhibition, => induced expression, =| repressed expression, --- binding, -+- dissociation, ..> indirect effect, -/- lost interaction, ... state change.
- slr0821/ssr1527 --- moeB
- slr0821/ssr1527 -> moaE
- nifS -> moeB

Genes
- nifS (SYNGTI_2144): NifS protein [K04487; EC 2.8.1.7]
- nifS (SYNGTI_0100): NifS protein [K04487; EC 2.8.1.7]
- mnmA (SYNGTI_1231): tRNA (5-methylaminomethyl-2-thiouridylate)-methyltransferase [K00566; EC 2.8.1.13]
- moaE (SYNGTI_2490): molybdopterin (MPT) converting factor, subunit2 [K03635; EC 2.8.1.12]
- moaA (SYNGTI_2487): molybdenum cofactor biosynthesis protein A [K03639; EC 4.1.99.22]
- slr0821 (SYNGTI_1561): hypothetical protein [K03636]
- ssr1527 (SYNGTI_2489): hypothetical protein [K03636]
- moeB (SYNGTI_1864): molybdopterin biosynthesis protein MoeB [K21147; EC 2.7.7.80, 2.7.7.-, 2.8.1.11, 2.8.1.-]
- moaC (SYNGTI_2488): molybdenum cofactor biosynthesis protein C [K03637; EC 4.6.1.17]
- ycf40 (SYNGTI_2301): hypothetical protein [K03154]

This pathway is Sulfur relay system - Synechocystis sp. PCC 6803 GT-I.
KEGG pathway syt04122
Class: Genetic Information Processing > Folding, sorting and degradation
